One subsystem of Microcystis_SEED_model (TZhang-ui/cyanobacteria-thermal-boundaries), a genome-scale metabolic model of an organism or community that the file does not name: 6 reactions and 1 gene.
The model file names no subsystems; reactions are grouped by the subsystem or pathway that their identifiers have in BiGG, VMH, KEGG or MetaCyc, so a group may be only a fragment of its pathway.

1. hydroxycinnamoyl CoA anthocyanidin 3 5 diglucoside 5 O glucoside 6 O hydroxycinnamoyltransferase, EC 2.3.1.153
   4-Coumaroyl-CoA + Pelargonin <=> CoA + Pelargonidin 3-O-beta-D-glucoside 5-O-(6-coumaroyl-beta-D-glucoside)  (cytosol_0)
   Genes: O53_1894

2. hydroxycinnamoyl CoA anthocyanidin 3 5 diglucoside 5 O glucoside 6 O hydroxycinnamoyltransferase, EC 2.3.1.153
   Caffeoyl-CoA + Cyanin <=> CoA + Cyanidin 3-glucoside 5-caffeoylglucoside  (cytosol_0)
   Genes: O53_1894

3. hydroxycinnamoyl CoA anthocyanidin 3 5 diglucoside 5 O glucoside 6 O hydroxycinnamoyltransferase, EC 2.3.1.153
   Caffeoyl-CoA + Delphin <=> CoA + Delphinidin 3-glucoside 5-caffoyl-glucoside  (cytosol_0)
   Genes: O53_1894

4. hydroxycinnamoyl CoA anthocyanidin 3 5 diglucoside 5 O glucoside 6 O hydroxycinnamoyltransferase, EC 2.3.1.153
   4-Coumaroyl-CoA + Delphin <=> CoA + Delphinidin 3-O-beta-D-glucoside 5-O-(6-coumaroyl-beta-D-glucoside)  (cytosol_0)
   Genes: O53_1894

5. hydroxycinnamoyl CoA anthocyanidin 3 5 diglucoside 5 O glucoside 6 O hydroxycinnamoyltransferase, EC 2.3.1.153
   Caffeoyl-CoA + Pelargonin <=> CoA + Pelargonidin 3-glucoside 5-caffeoylglucoside  (cytosol_0)
   Genes: O53_1894

6. hydroxycinnamoyl CoA anthocyanidin 3 5 diglucoside 5 O glucoside 6 O hydroxycinnamoyltransferase, EC 2.3.1.153
   4-Coumaroyl-CoA + Cyanin <=> CoA + Cyanidin 3-O-beta-D-glucoside 5-O-(6-coumaroyl-beta-D-glucoside)  (cytosol_0)
   Genes: O53_1894

Subsystem: Anthocyanin biosynthesis